# Terpenoid backbone biosynthesis - Microbacterium sp. RG1
KEGG pathway mice00900
Organism: Microbacterium sp. RG1 (Prokaryotes > Bacteria > Actinomycetota > Microbacterium)
The steps and any description are KEGG's general ones. This genome's genes are matched to them by orthology.
Only part of this genome's gene assignments is listed here.
Class: Metabolism > Metabolism of terpenoids and polyketides

Terpenoids, also known as isoprenoids, are a large class of natural products consisting of isoprene (C5) units. There are two biosynthetic pathways, the mevalonate pathway and the non-mevalonate pathway or the MEP/DOXP pathway, for the terpenoid building blocks: isopentenyl diphosphate (IPP) and dimethylallyl diphosphate (DMAPP). The action of prenyltransferases then generates higher-order building blocks: geranyl diphosphate (GPP), farsenyl diphosphate (FPP), and geranylgeranyl diphosphate (GGPP), which are the precursors of monoterpenoids (C10), sesquiterpenoids (C15), and diterpenoids (C20), respectively. Condensation of these building blocks gives rise to the precursors of sterols (C30) and carotenoids (C40). The MEP/DOXP pathway is absent in higher animals and fungi, but in green plants the MEP/DOXP and mevalonate pathways co-exist in separate cellular compartments. The MEP/DOXP pathway, operating in the plastids, is responsible for the formation of essential oil monoterpenes and linalyl acetate, some sesquiterpenes, diterpenes, and carotenoids and phytol. The mevalonate pathway, operating in the cytosol, gives rise to triterpenes, sterols, and most sesquiterpenes.

Reactions:
- Acetyl-CoA <=> Acetoacetyl-CoA. 2 Acetyl-CoA <=> CoA + Acetoacetyl-CoA (R00238, EC 2.3.1.9). Catalysed by acetyl-CoA C-acetyltransferase: EHF32_05790.
- (R)-Mevalonate => (R)-5-Phosphomevalonate. ATP + (R)-Mevalonate <=> ADP + (R)-5-Phosphomevalonate (R02245, EC 2.7.1.36). Catalysed by mevalonate kinase: mvk (EHF32_04270).
- D-Glyceraldehyde 3-phosphate + Pyruvate <=> 1-Deoxy-D-xylulose 5-phosphate. Pyruvate + D-Glyceraldehyde 3-phosphate <=> 1-Deoxy-D-xylulose 5-phosphate + CO2 (R05636, EC 2.2.1.7). Catalysed by 1-deoxy-D-xylulose-5-phosphate synthase: dxs (EHF32_03930).
- (R)-5-Diphosphomevalonate => Isopentenyl diphosphate. ATP + (R)-5-Diphosphomevalonate <=> ADP + Orthophosphate + Isopentenyl diphosphate + CO2 (R01121, EC 4.1.1.33). Catalysed by diphosphomevalonate decarboxylase: mvaD (EHF32_04265).

Modules complete in this genome:
- C5 isoprenoid biosynthesis, mevalonate pathway (M00095)
- C5 isoprenoid biosynthesis, non-mevalonate pathway (M00096)
